Path2Models BMID000000142684: Biosynthesis of unsaturated fatty acids
Organism: Desulfosporosinus acidiphilus (strain DSM 22704 / JCM 16185 / SJ4)
6 reactions and 10 genes.
The model assigns no subsystems; reactions are grouped by the KEGG pathway of their KEGG reaction, so a group may be only a fragment of its pathway. Arrows are two-way because the pipeline did not curate directions.

1. R07764 (MNXR148_i), EC 4.2.1.134
   H2O + (2E)-Octadecenoyl-[acp] ⇌ 3-Hydroxyoctadecanoyl-[acp]  (intracellular)
   Genes: Desaci_4615

2. R07763 (MNXR192_i), EC 1.1.1.100
   H(+) + 3-Oxostearoyl-[acp] + NADPH ⇌ 3-Hydroxyoctadecanoyl-[acp] + NADP(+)  (intracellular)
   Genes: Desaci_2370 or Desaci_2606 or Desaci_2711 or Desaci_3655

3. R07759 (MNXR60504_i), EC 1.1.1.-, 1.1.1.211, 1.1.1.330
   H(+) + 3-oxooctadecanoyl-CoA(4-) + NADPH ⇌ 3-hydroxyoctadecanoyl-CoA(4-) + NADP(+)  (intracellular)
   Genes: Desaci_2370 or Desaci_2606 or Desaci_2711 or Desaci_3655

4. R07762 (MNXR36453_i), EC 2.3.1.179, 2.3.1.199, 2.3.1.41
   CO(2) + 3-Oxostearoyl-[acp] + holo-[acyl-carrier protein] ⇌ carboxyacetyl-[acyl-carrier protein] + palmitoyl-[acyl-carrier protein]  (intracellular)
   Genes: Desaci_3652

5. R07765 (MNXR1839_i), EC 1.3.1.93
   H(+) + NADH(2-) + (2E)-Octadecenoyl-[acp] ⇌ Octadecanoyl-[acyl-carrier protein] + NAD(+)  (intracellular)
   Genes: Desaci_3657

6. Palmitoyl-CoA hydrolase (MNXR1988_i), EC 3.1.2.2, 3.1.2.22
   H2O + palmitoyl-CoA ⇌ H(+) + palmitate + CoA  (intracellular)
   Genes: Desaci_1067 or Desaci_1072 or Desaci_1076

Genes: Desaci_4615, Desaci_3652, Desaci_2370, Desaci_2606, Desaci_2711, Desaci_3655, Desaci_3657, Desaci_1067, Desaci_1072, Desaci_1076